Phenylalanine metabolism in Hyphomonas neptunium (strain ATCC 15444)
Subsystem of Path2Models BMID000000141959, a genome-scale metabolic model of Hyphomonas neptunium (strain ATCC 15444). It holds 24 reactions and 36 genes.
The model assigns no subsystems; reactions are grouped by the KEGG pathway of their KEGG reaction, so a group may be only a fragment of its pathway. Arrows are two-way because the pipeline did not curate directions.

- 2-oxoglutarate + L-phenylalanine <-> keto-phenylpyruvate + L-glutamate in the intracellular. L-Phenylalanine:2-oxoglutarate aminotransferase (EC 2.6.1.1, 2.6.1.24, 2.6.1.42, 2.6.1.5, 2.6.1.57, 2.6.1.58, 2.6.1.60, 2.6.1.7, 2.6.1.9), encoded by HNE_0652 or HNE_0095 or HNE_1125 or HNE_2968 or MetaCyc_GI69_2969_MONOMER or MetaCyc_GI69_652_MONOMER.
- CO(2) + (2-hydroxyphenyl)acetate <-> keto-phenylpyruvate + dioxygen in the intracellular. Phenylpyruvate:oxygen oxidoreductase (hydroxylating,decarboxylating) (EC 1.13.11.27), encoded by HNE_2900 or MetaCyc_GI69_2901_MONOMER.
- H(+) + NADH(2-) + dioxygen + (2E)-3-phenylprop-2-enoate <-> (2E)-3-(cis-5,6-dihydroxycyclohexa-1,3-dien-1-yl)prop-2-enoate + NAD(+) in the intracellular. trans-cinnamate,NADH:oxygen oxidoreductase (2,3-hydroxylating) (EC 1.14.12.19), encoded by HNE_1888.
- H(+) + NADH(2-) + phenylacetaldehyde <-> 2-phenylethanol + NAD(+) in the intracellular. Phenylethylalcohol:NAD+ oxidoreductase (EC 1.1.1.1, 1.1.1.90), encoded by HNE_1493 or HNE_2119 or MetaCyc_GI69_560_MONOMER.
- H(+) + NADH(2-) + 3-phenylpropionate + dioxygen <-> 3-(cis-5,6-dihydroxycyclohexa-1,3-dienyl)propanoate + NAD(+) in the intracellular. 3-phenylpropanoate,NADH:oxygen oxidoreductase (2,3-hydroxylating) (EC 1.14.12.19), encoded by HNE_1888.
- H(+) + NADH(2-) + 3-oxoadipyl-CoA(5-) <-> 3-hydroxyadipyl-CoA + NAD(+) in the intracellular. (S)-3-hydroxyacyl-CoA:NAD+ oxidoreductase (EC 1.1.1.157, 1.1.1.35), encoded by HNE_3469 or HNE_0672 or MetaCyc_GI69_672_MONOMER.
- H2O + 2,3-didehydroadipoyl-CoA <-> 3-hydroxyadipyl-CoA in the intracellular. (3S)-3-hydroxyacyl-CoA hydro-lyase (EC 4.2.1.17), encoded by HNE_0907 or HNE_0981 or HNE_2777 or HNE_3284 or HNE_0672.
- H2O + NAD(+) + L-phenylalanine <-> H(+) + NADH(2-) + NH4(+) + keto-phenylpyruvate in the intracellular. L-phenylalanine:NAD+ oxidoreductase (deaminating) (EC 1.4.1.20, 1.4.1.9), encoded by HNE_0095 or HNE_0652 or HNE_1125 or HNE_2968.
- H(+) + NADH(2-) + acetyl-CoA(4-) <-> CoA + acetaldehyde + NAD(+) in the intracellular. acetaldehyde:NAD+ oxidoreductase (CoA-acetylating) (EC 1.2.1.10), encoded by MetaCyc_GI69_1108_MONOMER or MetaCyc_GI69_2220_MONOMER or MetaCyc_GI69_2336_MONOMER or MetaCyc_GI69_2501_MONOMER or MetaCyc_GI69_3110_MONOMER.
- H2O + D-phenylalanine zwitterion + an oxidized electron acceptor <-> NH4(+) + keto-phenylpyruvate + AH2 in the intracellular. D-phenylalanine:acceptor oxidoreductase (deaminating) (EC 1.4.99.1), encoded by HNE_2416.
- H(+) + H2O + 2-phenylacetamide <-> H(+) + NH4(+) + phenylacetate in the intracellular. 2-phenylacetamide amidohydrolase (EC 3.5.1.4), encoded by HNE_1334.
- H2O + dioxygen + L-phenylalanine <-> NH4(+) + keto-phenylpyruvate + hydrogen peroxide in the intracellular. L-Phenylalanine:oxygen oxidoreductase (deaminating) (EC 1.4.3.2), encoded by HNE_0095 or HNE_0652 or HNE_1125 or HNE_2968.
- H2O + dioxygen + phenylethylamine <-> NH4(+) + hydrogen peroxide + phenylacetaldehyde in the intracellular. Phenethylamine:oxygen oxidoreductase (deaminating) (EC 1.4.3.21, 1.4.3.22, 1.4.3.4, 1.4.3.6), encoded by MetaCyc_GI69_230_MONOMER.
- 2-oxoglutarate + D-phenylalanine zwitterion <-> keto-phenylpyruvate + D-glutamate in the intracellular. D-Phenylalanine:2-oxoglutarate aminotransferase (EC 2.6.1.21), encoded by HNE_3117.
- pyruvate + L-phenylalanine <-> keto-phenylpyruvate + L-alanine zwitterion in the intracellular. L-phenylalanine:pyruvate aminotransferase (EC 2.6.1.58), encoded by HNE_0095 or HNE_0652 or HNE_1125 or HNE_2968.
- diphosphate(3-) + AMP + phenylacetyl-CoA(4-) <-> CoA + ATP + phenylacetate in the intracellular. Phenylacetate:CoA ligase (EC 6.2.1.-, 6.2.1.30), encoded by HNE_1105 or MetaCyc_GI69_1105_MONOMER.
- 5,6,7,8-tetrahydrobiopterin + dioxygen + L-phenylalanine <-> H2O + D-erythro-7,8-dihydrobiopterin + L-tyrosine zwitterion in the intracellular. L-Phenylalanine,tetrahydrobiopterin:oxygen oxidoreductase (4-hydroxylating) (EC 1.14.16.1), encoded by HNE_1395.
- dioxygen + L-phenylalanine <-> CO(2) + 2-phenylacetamide in the intracellular. L-Phenylalanine:oxygen 2-oxidoreductase (decarboxylating) (EC 1.11.1.21, 1.11.1.7), encoded by HNE_2115.
- H2O + 2-(1,2-epoxy-1,2-dihydrophenyl)acetyl-CoA + NADP(+) <-> H(+) + dioxygen + phenylacetyl-CoA(4-) + NADPH in the intracellular. phenylacetyl-CoA:oxygen oxidoreductase (1,2-epoxidizing) (EC 1.14.13.149), no gene assigned.
- benzoate + glycine <-> N-benzoylglycine + H2O in the intracellular. N-Benzoylglycine amidohydrolase (EC 3.5.1.32), encoded by HNE_0694.
- oxepin-CoA <-> 2-(1,2-epoxy-1,2-dihydrophenyl)acetyl-CoA in the intracellular. 2-(1,2-epoxy-1,2-dihydrophenyl)acetyl-CoA isomerase (EC 5.3.3.18), encoded by HNE_1824 or HNE_2804 or MetaCyc_GI69_2805_MONOMER.
- H2O + oxepin-CoA <-> 3-oxo-5,6-dehydrosuberyl-CoA semialdehyde in the intracellular. 2-oxepin-2(3H)-ylideneacetyl-CoA hydrolyase (EC 3.7.1.16), no gene assigned.
- H2O + 3-oxo-5,6-dehydrosuberyl-CoA semialdehyde + NADP(+) <-> 2 H(+) + 3-oxo-5,6-dehydrosuberyl-CoA + NADPH in the intracellular. 3-oxo-5,6-dehydrosuberyl-CoA semialdehyde:NADP+ oxidoreductase (EC 1.17.1.7), no gene assigned.
- CoA + 3-oxo-5,6-dehydrosuberyl-CoA <-> acetyl-CoA(4-) + 2,3-didehydroadipoyl-CoA in the intracellular. R09839, encoded by HNE_1824 or HNE_2804.

Genes: HNE_1105, MetaCyc_GI69_1105_MONOMER, HNE_2900, MetaCyc_GI69_2901_MONOMER, HNE_0652, HNE_0095, HNE_1125, HNE_2968, MetaCyc_GI69_2969_MONOMER, MetaCyc_GI69_652_MONOMER, HNE_3117, HNE_2416, HNE_1493, HNE_2119, MetaCyc_GI69_560_MONOMER, HNE_1334, HNE_1888, HNE_0694, HNE_1395, HNE_2115, HNE_1824, HNE_2804, MetaCyc_GI69_2805_MONOMER, HNE_0907, HNE_0981, HNE_2777, HNE_3284, HNE_0672, HNE_3469, MetaCyc_GI69_672_MONOMER, MetaCyc_GI69_1108_MONOMER, MetaCyc_GI69_2220_MONOMER, MetaCyc_GI69_2336_MONOMER, MetaCyc_GI69_2501_MONOMER, MetaCyc_GI69_3110_MONOMER, MetaCyc_GI69_230_MONOMER